One subsystem of Path2Models BMID000000141723, a genome-scale metabolic model of Neisseria gonorrhoeae (strain NCCP11945): 26 reactions and 19 genes.
The model assigns no subsystems; reactions are grouped by the KEGG pathway of their KEGG reaction, so a group may be only a fragment of its pathway. Arrows are two-way because the pipeline did not curate directions.

- (6R)-5,10-methylenetetrahydrofolate + dUMP <=> dTMP + dihydrofolate(2-) in the intracellular. 5,10-Methylenetetrahydrofolate:dUMP C-methyltransferase (EC 2.1.1.45), encoded by NGK_1590 or MetaCyc_GJ73_1622_MONOMER.
- H(+) + NADH(2-) + dihydrofolate(2-) <=> (6S)-5,6,7,8-tetrahydrofolate + NAD(+) in the intracellular. 5,6,7,8-tetrahydrofolate:NAD+ oxidoreductase (EC 1.5.1.3), encoded by NGK_2087.
- H(+) + NADH(2-) + folate <=> dihydrofolate(2-) + NAD(+) in the intracellular. dihydrofolate:NAD+ oxidoreductase (EC 1.5.1.3), encoded by NGK_2087.
- H(+) + dihydrofolate(2-) + NADPH <=> NADP(+) + (6S)-5,6,7,8-tetrahydrofolate in the intracellular. 5,6,7,8-tetrahydrofolate:NADP+ oxidoreductase (EC 1.5.1.3), encoded by NGK_2087 or MetaCyc_GJ73_1622_MONOMER.
- H(+) + NADPH + folate <=> dihydrofolate(2-) + NADP(+) in the intracellular. dihydrofolate:NADP+ oxidoreductase (EC 1.5.1.3), encoded by NGK_2087.
- H(+) + (6R)-5,10-methylenetetrahydrofolate + NADPH <=> 5-methyltetrahydrofolate(2-) + NADP(+) in the intracellular. 5-methyltetrahydrofolate:NADP+ oxidoreductase (EC 1.5.1.20, 1.7.99.5), encoded by NGK_0870.
- H(+) + NADH(2-) + (6R)-5,10-methylenetetrahydrofolate <=> 5-methyltetrahydrofolate(2-) + NAD(+) in the intracellular. 5-methyltetrahydrofolate:NAD+ oxidoreductase (EC 1.5.1.20), encoded by NGK_0870 or MetaCyc_GJ73_892_MONOMER.
- L-methionine zwitterion + (6S)-5,6,7,8-tetrahydrofolate <=> homocysteine zwitterion + 5-methyltetrahydrofolate(2-) in the intracellular. 5-Methyltetrahydrofolate:L-homocysteine S-methyltransferase (EC 2.1.1.13, 2.1.1.14), encoded by NGK_0871.
- 2 H(+) + 2 reduced ferredoxin + (6R)-5,10-methylenetetrahydrofolate <=> 2 oxidized ferredoxin + 5-methyltetrahydrofolate(2-) in the intracellular. 5-methyltetrahydrofolate:ferredoxin oxidoreductase (EC 1.5.7.1), encoded by NGK_0870 or MetaCyc_GJ73_892_MONOMER.
- H(+) + 5-methyltetrahydrofolate(2-) + dimethyl sulfide <=> trimethylsulfonium + (6S)-5,6,7,8-tetrahydrofolate in the intracellular. Trimethylsulfonium:tetrahydrofolate N-methyltransferase (EC 2.1.1.19), no gene assigned.
- H(+) + N(2)-formyl-N(1)-(5-phospho-D-ribosyl)glycinamide(2-) + (6S)-5,6,7,8-tetrahydrofolate <=> 10-formyltetrahydrofolate(2-) + N(1)-(5-phospho-D-ribosyl)glycinamide(1-) in the intracellular. 10-Formyltetrahydrofolate:5'-phosphoribosylglycinamide formyltransferase (EC 2.1.2.2), encoded by NGK_0286 or NGK_0086 or NGK_1731 or MetaCyc_GJ73_295_MONOMER.
- 10-formyltetrahydrofolate(2-) + 5-amino-1-(5-phospho-D-ribosyl)imidazole-4-carboxamide(2-) <=> 5-formamido-1-(5-phospho-D-ribosyl)imidazole-4-carboxamide(2-) + (6S)-5,6,7,8-tetrahydrofolate in the intracellular. 10-Formyltetrahydrofolate:5'-phosphoribosyl-5-amino-4-imidazolecarboxamide formyltransferase (EC 2.1.2.3), encoded by NGK_1731 or NGK_0086 or NGK_0286 or MetaCyc_GJ73_1763_MONOMER.
- (6R)-5,10-methylenetetrahydrofolate + H2O + glycine <=> L-serine + (6S)-5,6,7,8-tetrahydrofolate in the intracellular. 5,10-Methylenetetrahydrofolate:glycine hydroxymethyltransferase (EC 2.1.2.1), encoded by NGK_0939 or NGK_1659 or MetaCyc_GJ73_961_MONOMER.
- NH4(+) + dihydrolipoylprotein + (6R)-5,10-methylenetetrahydrofolate <=> (6S)-5,6,7,8-tetrahydrofolate + S(8)-aminomethyldihydrolipoylprotein in the intracellular. S-aminomethyldihydrolipoylprotein:(6S)-tetrahydrofolate aminomethyltransferase (ammonia-forming) (EC 2.1.2.10), encoded by NGK_1659 or NGK_0939.
- H2O + N(1)-(5-phospho-D-ribosyl)glycinamide(1-) + (6R)-5,10-methenyltetrahydrofolate <=> 2 H(+) + N(2)-formyl-N(1)-(5-phospho-D-ribosyl)glycinamide(2-) + (6S)-5,6,7,8-tetrahydrofolate in the intracellular. R04326 (EC 2.1.2.2), encoded by NGK_0286.
- (6S)-5,6,7,8-tetrahydrofolate + N-formylmethionyl-tRNA(fMet) <=> 10-formyltetrahydrofolate(2-) + Met-tRNA(Met) in the intracellular. 10-Formyltetrahydrofolate:L-methionyl-tRNA N-formyltransferase (EC 2.1.2.9), encoded by NGK_2398.
- H2O + (6R)-5,10-methenyltetrahydrofolate <=> H(+) + 10-formyltetrahydrofolate(2-) in the intracellular. 5,10-Methenyltetrahydrofolate 5-hydrolase (decyclizing) (EC 3.5.4.9, 6.3.4.3), encoded by NGK_2241 or MetaCyc_GJ73_2293_MONOMER.
- ATP + formate + (6S)-5,6,7,8-tetrahydrofolate <=> 10-formyltetrahydrofolate(2-) + ADP + phosphate in the intracellular. Formate:tetrahydrofolate ligase (ADP-forming) (EC 3.5.4.9, 6.3.4.3), encoded by NGK_0086 or NGK_0286 or NGK_1731 or MetaCyc_GJ73_88_MONOMER.
- H2O + 10-formyltetrahydrofolate(2-) <=> H(+) + formate + (6S)-5,6,7,8-tetrahydrofolate in the intracellular. 10-Formyltetrahydrofolate amidohydrolase (EC 3.5.1.10), no gene assigned.
- 2 H(+) + 2 NADH(2-) + folate <=> (6S)-5,6,7,8-tetrahydrofolate + 2 NAD(+) in the intracellular. 5,6,7,8-tetrahydrofolate:NAD+ oxidoreductase (EC 1.5.1.3), encoded by NGK_2087.
- (6R)-5,10-methylenetetrahydrofolate + NAD(+) <=> NADH(2-) + (6R)-5,10-methenyltetrahydrofolate in the intracellular. 5,10-methylenetetrahydrofolate:NAD+ oxidoreductase (EC 1.5.1.15, 1.5.1.5), encoded by NGK_2241 or MetaCyc_GJ73_2293_MONOMER.
- (6R)-5,10-methylenetetrahydrofolate + NADP(+) <=> (6R)-5,10-methenyltetrahydrofolate + NADPH in the intracellular. 5,10-methylenetetrahydrofolate:NADP+ oxidoreductase (EC 1.5.1.5), encoded by NGK_2241 or MetaCyc_GJ73_2293_MONOMER.
- H(+) + ATP + 5-Formyltetrahydrofolate <=> H(+) + (6R)-5,10-methenyltetrahydrofolate + ADP + phosphate in the intracellular. 5-Formyltetrahydrofolate cyclo-ligase (ADP-forming) (EC 6.3.3.2), encoded by NGK_2265.
- H2O + (6R)-5,10-methenyltetrahydrofolate <=> H(+) + 5-Formyltetrahydrofolate in the intracellular. S-Aminomethyldihydrolipoylprotein:(6S)-tetrahydrofolate aminomethyltransferase (ammonia-forming) (EC 2.1.2.10), encoded by NGK_1659.
- 2 H(+) + 2 NADPH + folate <=> 2 NADP(+) + (6S)-5,6,7,8-tetrahydrofolate in the intracellular. 5,6,7,8-tetrahydrofolate:NADP+ oxidoreductase (EC 1.5.1.3), encoded by NGK_2087.
- D-alanine zwitterion + (6R)-5,10-methylenetetrahydrofolate + H2O <=> 2-methylserine zwitterion + (6S)-5,6,7,8-tetrahydrofolate in the intracellular. 5,10-Methylenetetrahydrofolate:D-alanine 2-hydroxymethyltransferase (EC 2.1.2.7), encoded by NGK_0939 or NGK_1659.

Subsystem: One carbon pool by folate